A KEGG organism pathway
Organism: Burkholderia sp. PAMC 26561 (Prokaryotes > Bacteria > Betaproteobacteria > Burkholderia)
The steps and any description are KEGG's general ones. This genome's genes are matched to them by orthology.

[Genes]
* AXG89_10790: endonuclease III [K10773; EC 3.2.2.-, 4.2.99.18]
* AXG89_03685: uracil-DNA glycosylase [K03648; EC 3.2.2.27]
* AXG89_07330: A/G-specific adenine glycosylase [K03575; EC 3.2.2.31]
* AXG89_21150: 3-methyladenine DNA glycosylase [K03652; EC 3.2.2.21]
* AXG89_07325: formamidopyrimidine-DNA glycosylase [K10563; EC 3.2.2.23, 4.2.99.18]
* AXG89_05825: 3-methyladenine DNA glycosylase 2 [K01247; EC 3.2.2.21]
* AXG89_11615: DNA repair protein [K01247; EC 3.2.2.21]
* AXG89_06695: DNA-3-methyladenine glycosidase [K01246; EC 3.2.2.20]
* AXG89_11805: DNA polymerase [K21929; EC 3.2.2.27]
* AXG89_22495: hydroxyacid dehydrogenase [K21929; EC 3.2.2.27]
* AXG89_06135: exodeoxyribonuclease III [K01142; EC 3.1.11.2]
* AXG89_11260: exodeoxyribonuclease III [K01142; EC 3.1.11.2]
* AXG89_37795: exodeoxyribonuclease III [K01142; EC 3.1.11.2]
* AXG89_20300: DNA polymerase I [K02335; EC 2.7.7.7]
* AXG89_11405: single-stranded-DNA-specific exonuclease RecJ [K07462; EC 3.1.-.-]
* ligA (AXG89_11915): DNA ligase (NAD(+)) LigA [K01972; EC 6.5.1.2]

The pathway described above: Base excision repair - Burkholderia sp. PAMC 26561
KEGG pathway bum03410
Class: Genetic Information Processing > Replication and repair
